Cysteine Metabolism in an organism or community that the file does not name
Subsystem of GCF_042847175.1 (pascalaldo/bigg_models_data), a genome-scale metabolic model of an organism or community that the file does not name. It holds 5 reactions and 13 genes.
The model file names no subsystems; reactions are grouped by the subsystem or pathway that their identifiers have in BiGG, VMH, KEGG or MetaCyc, so a group may be only a fragment of its pathway.

- Cys Gly + H2O -> L-Cysteine + Glycine in the cytosol. Alanyl aminopeptidase (cys-gly) (EC 3.4.11.1, 3.4.11.2, 3.4.11.23, 3.4.13.-, 3.4.13.18), encoded by CLOINNGCF_042847175_12470 or CLOINNGCF_042847175_20475 or CLOINNGCF_042847175_20605 or (CLOINNGCF_042847175_02490 and CLOINNGCF_042847175_06150).
- L-Cysteine + H2O -> Hydrogen sulfide + Ammonium + Pyruvate in the cytosol. Cysteine Desulfhydrase (EC 4.4.1.1, 4.4.1.28, 4.4.1.8), encoded by CLOINNGCF_042847175_03365 or CLOINNGCF_042847175_09820 or CLOINNGCF_042847175_18055 or CLOINNGCF_042847175_20470.
- O-Acetyl-L-serine + Hydrogen sulfide -> Acetate + L-Cysteine + H+ in the cytosol. Cysteine synthase (EC 2.5.1.47, 2.5.1.65), encoded by CLOINNGCF_042847175_14110 or CLOINNGCF_042847175_18330 or CLOINNGCF_042847175_18520.
- L-Cysteine <-> L-Alanine + Sulfur in the cytosol. Cysteine desulfurase, encoded by CLOINNGCF_042847175_12470.
- Acetyl-CoA + L-Serine <-> O-Acetyl-L-serine + Coenzyme A in the cytosol. Serine O-acetyltransferase (EC 2.3.1.30), encoded by CLOINNGCF_042847175_18335.